Escherichia coli (SysBioChalmers/MESBcourse): Exchange
Organism: Escherichia coli
54 reactions and 5 genes.

1. agmatine/putrescine antiporter (periplasm) (AGMPTRCtpp)
   Agmatine [periplasm] + Putrescine [cytoplasm] <=> Agmatine [cytoplasm] + Putrescine [periplasm]
   Genes: ECBD_3086

2. diguanylate cyclase (DGUNC)
   2 GTP => cdigmp + 2 Diphosphate  (cytoplasm)
   Genes: lsrD

3. glutathione peroxidase (GSHPO)
   2 Reduced glutathione + Hydrogen peroxide => Oxidized glutathione + 2 H2O  (cytoplasm)
   Genes: ECBD_1935

4. 2-hydroxyhepta-2,4-diene-1,7-dioate isomerase (HHDDI)
   2-Hydroxyhepta-2-4-dienedioate <=> 2-Oxohept-3-ene-1,7-dioate  (cytoplasm)
   Genes: ECBD_3666

5. O-acetyl-L-serine sulfhydrylase (SLCYSS), EC 2.5.1.47
   O-Acetyl-L-serine + Thiosulfate => Acetate + S-Sulfo-L-cysteine  (cytoplasm)
   Genes: ECBD_1260

Boundary reactions, extracellular, leaves the system: 1,3-Propanediol; 2-3-dihydroxybenzoylserine trimer; D-Glycerate-2-phosphate; 3-Phospho-D-glycerate; 4-Aminobenzoate; 4-Hydroxyphenylacetate; 4-Hydroxy-L-threonine; 2-Aminoethylphosphonate; KO-KDO-LIPID A; Salmochelin-S4; Salmochelin-S4-Fe-III; Salmochelin-SX; D-Arabitol; cis-Aconitate; Aminoimidazole-riboside; (R,R)-2,3-Butanediol; Benzoate; cellobiose; O-antigen-x20-core-oligosaccharide-lipid-A; Membrane LPS mixture; L-Cystine; Diacetyl; 2-Deoxy-D-ribose; 1-deoxy-D-xylulose; Iron; 2-3-dihydroxybenzoylserine trimer-Fe-III; Ferrioxamine-B; Ferrioxamine-B-fe; Ferrioxamine-E; Ferrioxamine-E-fe; Ferrioxamine-G; Ferrioxamine-G-fe; Formamide; L-gulonate; Isocitrate; Oxaloacetate; Phosphoenolpyruvate; Ribitol; residual-atoms-of-reaction-DMBZIDSYN; N-Ribosylnicotinamide; Salmochelin-S2; Salmochelin-S2-Fe-III; D-Tagatose; tricarballylate; Tetrathionate; Trithionate; Undecaprenyl diphosphate galactose-rhamnose-mannose-abequose; Undecaprenyl diphosphate galactose-rhamnose-mannose-abequose-acetyl.

Boundary reactions, extracellular, closed by default: Chitobiose.